blankName (saracardoso/Metabolic_Models): Amino sugar and nucleotide sugar metabolism
Organism: Homo sapiens
32 reactions and 31 genes.

- 2 chitin-component + H2O → chitobiose in the extracellular. MAR03986, encoded by CHIT1 or CHIA. PMID 17267599. Closed in the default model.
- chitobiose + H2O → 2 N-acetylglucosamine in the lysosome. MAR03988 (EC 3.2.1.52), encoded by HEXB or HEXD or HEXA. PMID 10481922, 2423070, 6219664, 758959.
- H+ + UDP-glucuronate → CO2 + UDP-xylose in the endoplasmic reticulum. MAR04124 (EC 4.1.1.35), encoded by UXS1. PMID 11877387.
- ATP + glucosamine → ADP + glucosamine-6-phosphate + H+ in the cytosol. MAR04494 (EC 2.7.1.1), encoded by GCK or HKDC1 or HK1 or HK2 or HK3. PMID 16906315, 7061426, 7150652, 8717435. Closed in the default model.
- glucosamine-6-phosphate + H2O → fructose-6-phosphate + H+ + NH3 in the cytosol. MAR04299 (EC 3.5.99.6), encoded by GNPDA1 or GNPDA2. PMID 10481053, 12965206, 14484386, 7577655.
- fructose-6-phosphate + glutamine → glucosamine-6-phosphate + glutamate in the cytosol. MAR04300 (EC 2.6.1.16), encoded by GFPT2 or GFPT1. PMID 10806197, 1247594.
- acetyl-CoA + glucosamine-6-phosphate → CoA + H+ + N-acetylglucosamine-6-phosphate in the cytosol. MAR04628 (EC 2.3.1.4), encoded by GNPNAT1. PMID 10777580, 13428743, 2390284.
- H2O + N-acetylglucosamine-6-phosphate → acetate + glucosamine-6-phosphate in the cytosol. MAR04629 (EC 3.5.1.25), encoded by AMDHD2 or CEMP1.
- N-acetylglucosamine-6-phosphate → N-acetylglucosamine-1-phosphate in the cytosol. MAR04631 (EC 5.4.2.3), encoded by PGM3. PMID 11004509, 1149741.
- H+ + N-acetylglucosamine-1-phosphate + UTP → PPi + UDP-N-acetylglucosamine in the cytosol. MAR04158 (EC 2.7.7.23), encoded by UAP1 or UAP1L1. PMID 6303311.
- UDP-N-acetyl-D-galactosamine ⇌ UDP-N-acetylglucosamine in the cytosol. MAR04159 (EC 5.1.3.7), encoded by GALE. PMID 11841944, 2820646, 656081.
- H2O + UDP-N-acetylglucosamine → H+ + N-acetyl-D-mannosamine + UDP in the cytosol. MAR04526 (EC 5.1.3.14), encoded by GNE. PMID 10431835, 15748884, 3740419, 4337336, 5063602, 5417402, 9305887, 9305888. Closed in the default model.
- N-acetyl-D-mannosamine ⇌ N-acetylglucosamine in the cytosol. MAR04527 (EC 5.1.3.8), encoded by RENBP. PMID 10502668, 11098137, 3977862, 3995085, 6303311, 9990133.
- ATP + N-acetylglucosamine → ADP + H+ + N-acetylglucosamine-6-phosphate in the cytosol. MAR04524 (EC 2.7.1.59), encoded by NAGK. PMID 10824116, 9523722.
- ATP + N-acetyl-D-mannosamine → ADP + H+ + N-acetylmannosamine-6-phosphate in the cytosol. MAR04528 (EC 2.7.1.60), encoded by GNE. PMID 10431835, 6303311.
- H2O + N-acetylmannosamine-6-phosphate + PEP → N-acetylneuraminate-9-phosphate + Pi in the cytosol. MAR04529 (EC 2.5.1.56, 2.5.1.57), encoded by NANS. PMID 10749855, 11886839, 3977862, 6093772.
- H2O + N-acetylneuraminate-9-phosphate → N-acetylneuraminate + Pi in the cytosol. MAR04530 (EC 3.1.3.29), encoded by NANP. PMID 16237198, 6093772, 6651781.
- H+ + N-acetylneuraminate + NADH + O2 → H2O + NAD+ + neungc in the cytosol. MAR04531 (EC 1.14.18.2), no gene assigned. PMID 11522391, 12192086.
- CMP-neuNGc + PPi ⇌ CTP + neungc in the cytosol. MAR04532 (EC 2.7.7.43), encoded by CMAS. PMID 1577759, 422125, 4288894, 4803836, 9689047.
- CTP + N-acetylneuraminate → CMP-N-acetylneuraminate + PPi in the cytosol. MAR08377 (EC 2.7.7.43), encoded by CMAS.
- N-acetyl-D-mannosamine + pyruvate ⇌ N-acetylneuraminate in the cytosol. MAR08373, encoded by NPL.
- H2O + UDP-N-acetylglucosamine → H+ + N-acetyl-D-mannosamine + UDP in the endoplasmic reticulum. MAR04525 (EC 5.1.3.14), encoded by GNE. PMID 10431835, 15748884, 3740419, 4337336, 5063602, 5417402, 9305887, 9305888. Closed in the default model.
- CMP-neuNGc + H2O + NAD+ → CMP-N-acetylneuraminate + H+ + NADH + O2 in the cytosol. MAR04533 (EC 1.14.18.2), no gene assigned. PMID 11211935, 2249689, 8112313. Closed in the default model.
- CMP-neuNGc + H2O + NADP+ → CMP-N-acetylneuraminate + H+ + NADPH + O2 in the cytosol. MAR04534 (EC 1.14.18.2), no gene assigned. PMID 10052592, 1964451, 2249689.
- CMP-N-acetylneuraminate + PPi ⇌ CTP + N-acetylneuraminate in the nucleus. MAR04536 (EC 2.7.7.43), encoded by CMAS. PMID 6084482, 9689047.
- ATP + N-acetylgalactosamine → ADP + H+ + N-acetylgalactosamine-1-phosphate in the cytosol. MAR08366, no gene assigned.
- H+ + N-acetylgalactosamine-1-phosphate + UTP → PPi + UDP-N-acetyl-D-galactosamine in the cytosol. MAR08368, no gene assigned.
- ITP + N-acetylgalactosamine → H+ + IDP + N-acetylgalactosamine-1-phosphate in the cytosol. MAR08367, no gene assigned. Closed in the default model.
- H2O + mannose-6-phosphate + PEP → 3-deoxy-D-glycero-D-galacto-2-nonulosonic acid-9-phosphate + Pi in the cytosol. MAR08371, encoded by NANS.
- 3-deoxy-D-glycero-D-galacto-2-nonulosonic acid-9-phosphate + H2O → 3-deoxy-D-glycero-D-galacto-2-nonulosonic acid + Pi in the cytosol. MAR08372, no gene assigned.
- chitin-component + H2O → N-acetylglucosamine in the cytosol. MAR08375 (EC 3.2.1.14), encoded by MANSC1 or CHI3L1 or CHIT1 or CHIA. Closed in the default model.
- chitin-component + H2O → N-acetylglucosamine in the extracellular. MAR08376 (EC 3.2.1.14), encoded by CHIA. Closed in the default model.